One subsystem of Path2Models BMID000000142686, a genome-scale metabolic model of Chlamydia trachomatis L2b/Ams5: 45 reactions and 36 genes.
The model assigns no subsystems; reactions are grouped by the KEGG pathway of their KEGG reaction, so a group may be only a fragment of its pathway. Arrows are two-way because the pipeline did not curate directions.

1. ATP:UMP phosphotransferase, EC 2.7.4.14, 2.7.4.22, 2.7.4.25, 2.7.4.4
   UDP + ADP <=> ATP + UMP(2-)  (intracellular)
   Genes: L2BAMS5_00716 or L2BAMS5_00472 or MetaCyc_GJU4_479_MONOMER or MetaCyc_GJU4_717_MONOMER
   KEGG R00158

2. Uridine 5'-monophosphate phosphohydrolase, EC 3.1.3.1, 3.1.3.2, 3.1.3.25, 3.1.3.31, 3.1.3.5, 3.1.4.16
   H2O + UMP(2-) <=> uridine + phosphate  (intracellular)
   Genes: L2BAMS5_00222
   KEGG R00963

3. GTP:uridine 5'-phosphotransferase, EC 2.7.1.48
   H(+) + uridine + GTP <=> H(+) + GDP(2-) + UMP(2-)  (intracellular)
   KEGG R00968

4. GTP:cytidine 5'-phosphotransferase, EC 2.7.1.-, 2.7.1.48
   H(+) + cytidine + GTP <=> H(+) + GDP(2-) + CMP  (intracellular)
   KEGG R00517

5. Uridine triphosphate pyrophosphohydrolase, EC 3.1.3.31, 3.1.4.1, 3.6.1.19, 3.6.1.23, 3.6.1.8, 3.6.1.9
   H(+) + diphosphate(3-) + UMP(2-) <=> UTP (3-) + H2O  (intracellular)
   Genes: L2BAMS5_00636
   KEGG R00662

6. UTP:RNA uridylyltransferase, EC 2.7.7.48, 2.7.7.52, 2.7.7.6
   diphosphate(3-) + A 3'-phosphopolynucleotide <=> UTP (3-) + A 3'-phosphopolynucleotide  (intracellular)
   Genes: L2BAMS5_00320 or L2BAMS5_00321 or L2BAMS5_00534
   KEGG R00443

7. polyribonucleotide:phosphate uridylyltransferase, EC 2.7.7.8
   UDP + A 3'-phosphopolynucleotide <=> A 3'-phosphopolynucleotide + phosphate  (intracellular)
   Genes: L2BAMS5_00897
   KEGG R00438

8. CTP:RNA cytidylyltransferase (DNA-directed), EC 2.7.7.48, 2.7.7.6
   A 3'-phosphopolynucleotide + CTP(3-) <=> diphosphate(3-) + A 3'-phosphopolynucleotide  (intracellular)
   Genes: L2BAMS5_00320 or L2BAMS5_00321 or L2BAMS5_00534
   KEGG R00442

9. polyribonucleotide:phosphate cytidylyltransferase, EC 2.7.7.8
   CDP + A 3'-phosphopolynucleotide <=> A 3'-phosphopolynucleotide + phosphate  (intracellular)
   Genes: L2BAMS5_00897
   KEGG R00440

10. Deoxycytidine triphosphate:DNA deoxynucleotidyltransferase (DNA-directed), EC 2.7.7.7
   diphosphate(3-) + DNA <=> dCTP(3-) + DNA  (intracellular)
   Genes: L2BAMS5_00049 or L2BAMS5_00078 or L2BAMS5_00189 or L2BAMS5_00267 or L2BAMS5_00345 or L2BAMS5_00518 or L2BAMS5_00563 or L2BAMS5_00573
   KEGG R00377

11. ATP:dCDP phosphotransferase, EC 2.7.4.6
   H(+) + ATP + dCDP <=> dCTP(3-) + ADP  (intracellular)
   Genes: L2BAMS5_00526 or MetaCyc_GJU4_531_MONOMER
   KEGG R02326

12. dCTP aminohydrolase, EC 3.5.4.13, 3.5.4.14
   H(+) + H2O + dCTP(3-) <=> NH4(+) + dUTP(3-)  (intracellular)
   Genes: L2BAMS5_00041 or MetaCyc_GJU4_41_MONOMER
   KEGG R02325

13. dUTP nucleotidohydrolase, EC 3.6.1.19, 3.6.1.23
   H2O + dUTP(3-) <=> H(+) + diphosphate(3-) + dUMP  (intracellular)
   Genes: L2BAMS5_00298 or L2BAMS5_00636 or MetaCyc_GJU4_306_MONOMER
   KEGG R02100

14. ATP:dUMP phosphotransferase, EC 2.7.4.14, 2.7.4.22, 2.7.4.25, 2.7.4.4, 2.7.4.9, 2.7.4.-
   dUDP + ADP <=> dUMP + ATP  (intracellular)
   Genes: L2BAMS5_00190
   KEGG R02098

15. 5,10-Methylenetetrahydrofolate:dUMP C-methyltransferase, EC 2.1.1.45
   (6R)-5,10-methylenetetrahydrofolate + dUMP <=> dTMP + dihydrofolate(2-)  (intracellular)
   Genes: MetaCyc_GJU4_645_MONOMER
   KEGG R02101

16. ATP:dTMP phosphotransferase, EC 2.7.4.12, 2.7.4.9
   dTDP + ADP <=> dTMP + ATP  (intracellular)
   Genes: L2BAMS5_00190 or MetaCyc_GJU4_197_MONOMER
   KEGG R02094

17. Thymidylate 5'-phosphohydrolase, EC 3.1.3.35, 3.1.3.5
   H2O + dTMP <=> thymidine + phosphate  (intracellular)
   Genes: L2BAMS5_00222
   KEGG R01569

18. ATP:thymidine 5'-phosphotransferase, EC 2.7.1.21
   H(+) + dTMP + ADP <=> ATP + thymidine  (intracellular)
   KEGG R01567

19. thymidine:phosphate deoxy-alpha-D-ribosyltransferase, EC 2.4.2.2, 2.4.2.4
   thymidine + phosphate <=> thymine + 2-deoxy-alpha-D-ribose 1-phosphate(2-)  (intracellular)
   KEGG R01570

20. deoxythymidine triphosphate:DNA deoxynucleotidyltransferase (DNA-directed), EC 2.7.7.7
   diphosphate(3-) + DNA <=> dTTP(3-) + DNA  (intracellular)
   Genes: L2BAMS5_00049 or L2BAMS5_00078 or L2BAMS5_00189 or L2BAMS5_00267 or L2BAMS5_00345 or L2BAMS5_00518 or L2BAMS5_00563 or L2BAMS5_00573
   KEGG R00378

21. ATP:dTDP phosphotransferase, EC 2.7.4.6
   H(+) + dTDP + ATP <=> dTTP(3-) + ADP  (intracellular)
   Genes: L2BAMS5_00526 or MetaCyc_GJU4_531_MONOMER
   KEGG R02093

22. UMP:diphosphate phospho-alpha-D-ribosyltransferase, EC 2.4.2.9
   uracil + 5-phosphoribosyl diphosphate <=> diphosphate(3-) + UMP(2-)  (intracellular)
   KEGG R00966

23. ATP:uridine 5'-phosphotransferase, EC 2.7.1.48
   H(+) + ADP + UMP(2-) <=> uridine + ATP  (intracellular)
   KEGG R00964

24. Uridine:phosphate alpha-D-ribosyltransferase, EC 2.4.2.2, 2.4.2.3
   uridine + phosphate <=> uracil + alpha-D-ribose 1-phosphate(2-)  (intracellular)
   KEGG R01876

25. Cytosine aminohydrolase, EC 3.5.4.1
   H(+) + H2O + cytosine <=> NH4(+) + uracil  (intracellular)
   Genes: MetaCyc_GJU4_899_MONOMER
   KEGG R00974

26. CTP aminohydrolase, EC 3.5.4.13
   H(+) + H2O + CTP(3-) <=> UTP (3-) + NH4(+)  (intracellular)
   Genes: L2BAMS5_00041
   KEGG R00568

27. UTP:ammonia ligase (ADP-forming), EC 6.3.4.2
   2 H(+) + CTP(3-) + ADP + phosphate <=> UTP (3-) + NH4(+) + ATP  (intracellular)
   Genes: L2BAMS5_00185
   KEGG R00571

28. Cytidine aminohydrolase, EC 3.5.4.5
   H(+) + H2O + cytidine <=> NH4(+) + uridine  (intracellular)
   KEGG R01878

29. ATP:UDP phosphotransferase, EC 2.7.4.6
   H(+) + UDP + ATP <=> UTP (3-) + ADP  (intracellular)
   Genes: L2BAMS5_00526 or MetaCyc_GJU4_531_MONOMER
   KEGG R00156

30. UTP:L-glutamine amido-ligase (ADP-forming), EC 6.3.4.2
   2 H(+) + CTP(3-) + ADP + L-glutamate + phosphate <=> UTP (3-) + H2O + ATP + L-glutamine zwitterion  (intracellular)
   Genes: L2BAMS5_00185 or MetaCyc_GJU4_192_MONOMER
   KEGG R00573

31. UTP phosphohydrolase, EC 3.1.3.31, 3.1.3.8, 3.6.1.15, 3.6.1.28, 3.6.1.3, 3.6.1.39, 3.6.1.5, 3.6.1.6, 3.6.1.9, 3.6.3.44, 3.6.4.1, 3.6.4.12, 3.6.4.13, 3.6.4.2, 3.6.4.8, 3.6.4.9
   H(+) + H(+) + UDP + phosphate <=> UTP (3-) + H2O  (intracellular)
   KEGG R00159

32. UDP phosphohydrolase, EC 3.1.3.31, 3.6.1.15, 3.6.1.22, 3.6.1.42, 3.6.1.5, 3.6.1.6, 3.6.1.9, 3.6.4.9
   UDP + H2O <=> H(+) + UMP(2-) + phosphate  (intracellular)
   KEGG R00155

33. ATP:dUDP phosphotransferase, EC 2.7.4.6
   H(+) + ATP + dUDP <=> dUTP(3-) + ADP  (intracellular)
   Genes: L2BAMS5_00526 or MetaCyc_GJU4_531_MONOMER
   KEGG R02331

34. Cytidine-5'-monophosphate phosphohydrolase, EC 3.1.3.1, 3.1.3.2, 3.1.3.5
   H2O + CMP <=> cytidine + phosphate  (intracellular)
   Genes: L2BAMS5_00222
   KEGG R00511

35. ATP:cytidine 5'-phosphotransferase, EC 2.7.1.-, 2.7.1.48, 2.7.1.76
   H(+) + CMP + ADP <=> ATP + cytidine  (intracellular)
   KEGG R00513

36. 2'-Deoxyuridine 5'-diphosphate:oxidized-thioredoxin 2'-oxidoreductase, EC 1.17.4.1
   thioredoxin + UDP <=> thioredoxin disulfide + H2O + dUDP  (intracellular)
   Genes: L2BAMS5_00881 or L2BAMS5_00882 or MetaCyc_GJU4_880_MONOMER or MetaCyc_GJU4_881_MONOMER
   KEGG R02018

37. NADPH:oxidized-thioredoxin oxidoreductase, EC 1.6.4.5, 1.8.1.9
   H(+) + thioredoxin disulfide + NADPH <=> thioredoxin + NADP(+)  (intracellular)
   Genes: L2BAMS5_00100 or MetaCyc_GJU4_103_MONOMER
   KEGG R02016

38. 2'-Deoxycytidine diphosphate:oxidized-thioredoxin 2'-oxidoreductase, EC 1.17.4.1
   thioredoxin + CDP <=> thioredoxin disulfide + H2O + dCDP  (intracellular)
   Genes: L2BAMS5_00881 or L2BAMS5_00882 or MetaCyc_GJU4_880_MONOMER or MetaCyc_GJU4_881_MONOMER
   KEGG R02024

39. ATP:dCMP phosphotransferase, EC 2.7.4.14, 2.7.4.25, 2.7.4.-
   dCDP + ADP <=> dCMP(2-) + ATP  (intracellular)
   Genes: L2BAMS5_00472 or MetaCyc_GJU4_479_MONOMER
   KEGG R01665

40. 2'-Deoxycytidine 5'-monophosphate phosphohydrolase, EC 3.1.3.-, 3.1.3.5
   H2O + dCMP(2-) <=> 2'-deoxycytidine + phosphate  (intracellular)
   Genes: L2BAMS5_00222
   KEGG R01664

41. dCDP nucleotidohydrolase, EC 3.6.1.12, 3.6.1.15, 3.6.1.19, 3.6.1.6, 3.6.1.9
   H2O + dCDP <=> H(+) + dCMP(2-) + phosphate  (intracellular)
   Genes: L2BAMS5_00472
   KEGG R01667

42. ATP:CDP phosphotransferase, EC 2.7.4.3, 2.7.4.6
   H(+) + CDP + ATP <=> CTP(3-) + ADP  (intracellular)
   Genes: L2BAMS5_00526 or MetaCyc_GJU4_531_MONOMER
   KEGG R00570

43. CTP phosphohydrolase, EC 3.1.3.2, 3.1.3.8, 3.1.4.16, 3.1.4.37, 3.6.1.15, 3.6.1.28, 3.6.1.3, 3.6.1.5, 3.6.1.6, 3.6.1.9, 3.6.3.44, 3.6.4.1, 3.6.4.12, 3.6.4.13, 3.6.4.2, 3.6.4.8, 3.6.4.9
   H2O + CTP(3-) <=> H(+) + CDP + phosphate  (intracellular)
   KEGG R00569

44. ATP:CMP phosphotransferase, EC 2.7.4.14, 2.7.4.25, 2.7.4.3
   CDP + ADP <=> ATP + CMP  (intracellular)
   Genes: L2BAMS5_00472 or MetaCyc_GJU4_479_MONOMER
   KEGG R00512

45. CDP phosphohydrolase, EC 3.1.3.2, 3.1.3.31, 3.1.4.16, 3.1.4.37, 3.6.1.15, 3.6.1.5, 3.6.1.6, 3.6.1.9, 3.6.4.9
   H2O + CDP <=> H(+) + CMP + phosphate  (intracellular)
   KEGG R00514

Genes: L2BAMS5_00881, L2BAMS5_00882, MetaCyc_GJU4_880_MONOMER, MetaCyc_GJU4_881_MONOMER, L2BAMS5_00716, L2BAMS5_00472, MetaCyc_GJU4_479_MONOMER, MetaCyc_GJU4_717_MONOMER, L2BAMS5_00897, L2BAMS5_00320, L2BAMS5_00321, L2BAMS5_00534, L2BAMS5_00526, MetaCyc_GJU4_531_MONOMER, L2BAMS5_00041, L2BAMS5_00185, MetaCyc_GJU4_192_MONOMER, L2BAMS5_00222, L2BAMS5_00100, MetaCyc_GJU4_103_MONOMER, MetaCyc_GJU4_41_MONOMER, L2BAMS5_00049, L2BAMS5_00078, L2BAMS5_00189, L2BAMS5_00267, L2BAMS5_00345, L2BAMS5_00518, L2BAMS5_00563, L2BAMS5_00573, L2BAMS5_00298, L2BAMS5_00636, MetaCyc_GJU4_306_MONOMER, L2BAMS5_00190, MetaCyc_GJU4_197_MONOMER, MetaCyc_GJU4_899_MONOMER, MetaCyc_GJU4_645_MONOMER

Subsystem: Pyrimidine metabolism